One subsystem of Lactobacillus gallinarum strain An115 (Tjmoutinho/Lactobacillus), a genome-scale metabolic model of Lactobacillus gallinarum: 9 reactions and 9 genes.
The model file names no subsystems; reactions are grouped by the subsystem or pathway that their identifiers have in BiGG, VMH, KEGG or MetaCyc, so a group may be only a fragment of its pathway.

- H2O + Glycerophosphocholine -> H+ + Glycerol-3-phosphate + Choline in the cytosol. sn-Glycero-3-phosphocholine glycerophosphohydrolase (EC 3.1.4.2, 3.1.4.46), encoded by 52242_._7_._peg_._1139 or 52242_._7_._peg_._1573 or 52242_._7_._peg_._891.
- NADP + Glycerol-3-phosphate <-> NADPH + H+ + Glycerone-phosphate in the cytosol. sn-Glycerol-3-phosphate:NADP+ 2-oxidoreductase (EC 1.1.1.94), encoded by 52242_._7_._peg_._49 or 52242_._7_._peg_._49.
- NAD + Glycerol-3-phosphate <-> NADH + H+ + Glycerone-phosphate in the cytosol. sn-Glycerol-3-phosphate:NAD+ 2-oxidoreductase (EC 1.1.1.8, 1.1.1.94), encoded by 52242_._7_._peg_._49 or 52242_._7_._peg_._49.
- Glycerone-phosphate + Acyl-CoA <-> CoA + Acylglycerone phosphate in the cytosol. Acyl-CoA:glycerone-phosphate O-acyltransferase (EC 2.3.1.42), encoded by 52242_._7_._peg_._1688.
- H2O + Glycerophosphoethanolamine <-> H+ + Glycerol-3-phosphate + Aminoethanol in the cytosol. sn-Glycero-3-phosphoethanolamine glycerophosphohydrolase (EC 3.1.4.2, 3.1.4.46), encoded by 52242_._7_._peg_._1139 or 52242_._7_._peg_._1573 or 52242_._7_._peg_._891.
- CTP + Glycerol-3-phosphate <-> PPi + CDPglycerol in the cytosol. CTP:sn-glycerol-3-phosphate cytidylyltransferase (EC 2.7.7.39), encoded by 52242_._7_._peg_._1153.
- Aminoethanol <-> NH3 + Acetaldehyde in the cytosol. ethanolamine ammonia-lyase (acetaldehyde-forming) (EC 4.3.1.7), encoded by 52242_._7_._peg_._1625.
- ATP + Choline <-> ADP + H+ + Phosphocholine in the cytosol. ATP:choline phosphotransferase (EC 2.7.1.32), encoded by 52242_._7_._peg_._1741.
- CTP + Phosphoethanolamine <-> PPi + CDPethanolamine in the cytosol. CTP:ethanolamine-phosphate cytidylyltransferase (EC 2.7.7.14), encoded by 52242_._7_._peg_._955.

Genes: 52242_._7_._peg_._1625, 52242_._7_._peg_._49, 52242_._7_._peg_._1139, 52242_._7_._peg_._1573, 52242_._7_._peg_._891, 52242_._7_._peg_._955, 52242_._7_._peg_._1741, 52242_._7_._peg_._1688, 52242_._7_._peg_._1153

Subsystem: Glycerophospholipid metabolism